AGORA2 Escherichia coli 2866450: Aminobenzoate degradation
Organism: Escherichia coli 2866450
6 reactions and 7 genes.

1. 4 hydroxybenzoate carboxy lyase phenol forming (4HBZCL)
   4-hydroxybenzoate + proton ⇌ Carbon dioxide + Phenol  (cytosol)
   Genes: EC2866450_RS24580
   MetaNetX MNXR7063

2. 4-Nitrophenyl phosphate phosphohydrolase (4NTPPH2), EC 3.1.3.1, 3.1.3.2, 3.1.3.41
   4-nitrophenyl phosphate(2-) + Water → proton + hydrogenphosphate + 4-Hydroxynitrobenzene, p-Nitrophenol  (cytosol)
   Genes: (WP_001351506.1 or EC2866450_RS02795) or WP_000114234.1
   MetaNetX MNXR6332

3. ATP:anthranilate N-adenylyltransferase (AAT)
   anthranilate + ATP ⇌ N-Adenylylanthranilate + Diphosphate  (cytosol)
   Genes: EC2866450_RS01695

4. 4-aminobenzoate,NADPH:oxygen oxidoreductase (1-hydroxylating, decarboxylating) (ABZOOR)
   4-Aminobenzoate + 2 proton + Nicotinamide adenine dinucleotide phosphate - reduced + O2 → 4-Aminophenol + Carbon dioxide + Water + Nicotinamide adenine dinucleotide phosphate  (cytosol)
   Genes: EC2866450_RS25735

5. 4-aminobenzoate,NADH:oxygen oxidoreductase (1-hydroxylating, decarboxylating) (ABZOR)
   4-Aminobenzoate + 2 proton + Nicotinamide adenine dinucleotide - reduced + O2 → 4-Aminophenol + Carbon dioxide + Water + Nicotinamide adenine dinucleotide  (cytosol)
   Genes: EC2866450_RS25735

6. Acylamide aminohydrolase (BZAMAH), EC 3.5.1.4
   Benzamide + Water → benzoate + Ammonium  (cytosol)
   Genes: EC2866450_RS02095
   MetaNetX MNXR93869